# Cardiolipin Biosynthesis CL(16:0/20:4(5Z,8Z,11Z,14Z)/18:2(9Z,12Z)/22:5(7Z,10Z,13Z,16Z,19Z)) (SMP0207450)

Organism: Homo sapiens
Category: Metabolic

## Description
Cardiolipin (CL) is an important component of the inner mitochondrial membrane where it constitutes about 20% of the total lipid composition. It is essential for the optimal function of numerous enzymes that are involved in mitochondrial energy metabolism (Wikipedia). Cardiolipin biosynthesis occurs mainly in the mitochondria, but there also exists an alternative synthesis route for CDP-diacylglycerol that takes place in the endoplasmic reticulum. This second route may supplement this pathway. All membrane-localized enzymes are coloured dark green in the image. First, dihydroxyacetone phosphate (or glycerone phosphate) from glycolysis is used by the cytosolic enzyme glycerol-3-phosphate dehydrogenase [NAD(+)] to synthesize sn-glycerol 3-phosphate. Second, the mitochondrial outer membrane enzyme glycerol-3-phosphate acyltransferase esterifies an acyl-group to the sn-1 position of sn-glycerol 3-phosphate to form 1-acyl-sn-glycerol 3-phosphate (lysophosphatidic acid or LPA). Third, the enzyme 1-acyl-sn-glycerol-3-phosphate acyltransferase converts LPA into phosphatidic acid (PA or 1,2-diacyl-sn-glycerol 3-phosphate) by esterifying an acyl-group to the sn-2 position of the glycerol backbone. PA is then transferred to the inner mitochondrial membrane to continue cardiolipin synthesis. Fourth, magnesium-dependent phosphatidate cytidylyltransferase catalyzes the conversion of PA into CDP-diacylglycerol. Fifth, CDP-diacylglycerol--glycerol-3-phosphate 3-phosphatidyltransferase synthesizes phosphatidylglycerophosphate (PGP). Sixth, phosphatidylglycerophosphatase and protein-tyrosine phosphatase dephosphorylates PGP to form phosphatidylglycerol (PG). Last, cardiolipin synthase catalyzes the synthesis of cardiolipin by transferring a phosphatidyl group from a second CDP-diacylglycerol to PG. It requires a divalent metal cation cofactor.

## Proteins
Glycerol-3-phosphate dehydrogenase [NAD(+)], cytoplasmic (GPD1, P21695); 1-Acyl-sn-glycerol-3-phosphate acyltransferase epsilon (AGPAT5, Q9NUQ2); Phosphatidate cytidylyltransferase 2 (CDS2, O95674); CDP-diacylglycerol--glycerol-3-phosphate 3-phosphatidyltransferase, mitochondrial (PGS1, Q32NB8); Phosphatidylglycerophosphatase and protein-tyrosine phosphatase 1 (PTPMT1, Q8WUK0); Cardiolipin synthase (CRLS1, Q9UJA2); Glycerol-3-phosphate acyltransferase

## Genes in the diagram
GPAM

## Metabolites
Arachidonyl-CoA; CDP-DG(16:0/20:4(5Z,8Z,11Z,14Z)); CDP-DG(18:2(9Z,12Z)/22:5(7Z,10Z,13Z,16Z,19Z)); Coenzyme A; Cytidine monophosphate; Cytidine triphosphate; Dihydroxyacetone phosphate; Glycerol 3-phosphate; Hydrogen Ion; LysoPA(16:0/0:0); NAD; NADH; PA(16:0/20:4(5Z,8Z,11Z,14Z)); PG(16:0/16:0); PGP(16:0/20:4(5Z,8Z,11Z,14Z)); Phosphate; Pyrophosphate; Water

## Reactions among these elements
1. Dihydroxyacetone phosphate + NADH => Glycerol 3-phosphate + NAD; catalysed by Glycerol-3-phosphate dehydrogenase [NAD(+)], cytoplasmic (GPD1)
2. LysoPA(16:0/0:0) + Arachidonyl-CoA => PA(16:0/20:4(5Z,8Z,11Z,14Z)) + Coenzyme A; catalysed by 1-Acyl-sn-glycerol-3-phosphate acyltransferase epsilon (AGPAT5)
3. Cytidine triphosphate + PA(16:0/20:4(5Z,8Z,11Z,14Z)) => Pyrophosphate + CDP-DG(16:0/20:4(5Z,8Z,11Z,14Z)); catalysed by Phosphatidate cytidylyltransferase 2 (CDS2)
4. CDP-DG(16:0/20:4(5Z,8Z,11Z,14Z)) + Glycerol 3-phosphate => PGP(16:0/20:4(5Z,8Z,11Z,14Z)) + Cytidine monophosphate; catalysed by CDP-diacylglycerol--glycerol-3-phosphate 3-phosphatidyltransferase, mitochondrial (PGS1)

## References
PMID 16678169, PMID 21173190, PMID 22409430, PMID 16460752, PMID 24549054, PMID 7772607, PMID 14702039, PMID 17974005